Naphthalene degradation in Hallella bergensis DSM 17361
Subsystem of Prevotella_bergensis_DSM_17361_SEED_model (Waschina/gapseqEval), a genome-scale metabolic model of Hallella bergensis DSM 17361. It holds 5 reactions and 1 gene.
The model file names no subsystems; reactions are grouped by the subsystem or pathway that their identifiers have in BiGG, VMH, KEGG or MetaCyc, so a group may be only a fragment of its pathway.

1. rxn04723 (rxn04723_c0), EC 1.2.1.-
   H2O + NAD + 3-Methylsalicylaldehyde <-> NADH + 2 H+ + 3-Methylsalicylate  (cytosol_0)
   Genes: fig|585502.3.peg.824

2. rxn04737 (rxn04737_c0), EC 1.2.1.-
   H2O + NAD + 2-Naphthaldehyde <-> NADH + 2 H+ + 2-Naphthoic acid  (cytosol_0)
   Genes: fig|585502.3.peg.824

3. rxn04727 (rxn04727_c0), EC 1.2.1.-
   H2O + NAD + 1-Naphthaldehyde <-> NADH + 2 H+ + 1-Naphthoic acid  (cytosol_0)
   Genes: fig|585502.3.peg.824

4. salicylaldehyde:NAD+ oxidoreductase (rxn02107_c0), EC 1.2.1.-, 1.2.1.65
   H2O + NAD + Salicylaldehyde <-> NADH + 2 H+ + SALC  (cytosol_0)
   Genes: fig|585502.3.peg.824

5. rxn04744 (rxn04744_c0), EC 1.2.1.-
   H2O + NAD + 4-Hydroxymethylsalicylaldehyde <-> NADH + 2 H+ + 4-Hydroxymethylsalicylate  (cytosol_0)
   Genes: fig|585502.3.peg.824